One subsystem of 315405.105 (emmamglass/ProbioticsAndWomensHealth), a genome-scale metabolic model of Streptococcus gallolyticus: 3 reactions and 4 genes.
The model file names no subsystems; reactions are grouped by the subsystem or pathway that their identifiers have in BiGG, VMH, KEGG or MetaCyc, so a group may be only a fragment of its pathway.
The model names genes by KEGG entries, such as cao:Celal_0468. These are probably homologs, not this organism's own genes.

- scyllo-Inositol + NADP <=> 2-Inosose + NADPH + H+ in the cytosol. scyllo-inositol:NADP+ oxidoreductase (EC 1.1.1.-, 1.1.1.371), encoded by cao:Celal_0468 or sgg:SGGBAA2069_c16810 or sgg:SGGBAA2069_c10590.
- Inositol 1-phosphate + H2O => Phosphate + L-Inositol in the cytosol. 1D-myo-Inositol 1-phosphate phosphohydrolase (EC 3.1.3.25), encoded by sga:GALLO_1157.
- Inositol 4-phosphate + H2O => Phosphate + L-Inositol in the cytosol. 1D-myo-Inositol 4-phosphate phosphohydrolase (EC 3.1.3.25), encoded by sga:GALLO_1157.

Subsystem: Inositol phosphate metabolism